One subsystem of soybeangeorge (diCenzo-Lab/011_2023_Soybean_FBA), a genome-scale metabolic model of an organism or community that the file does not name: 4 reactions and 2 genes.
The model file names no subsystems; reactions are grouped by the subsystem or pathway that their identifiers have in BiGG, VMH, KEGG or MetaCyc, so a group may be only a fragment of its pathway.

1. RXN-8277
   galactinol + D-pinitol => myo-inositol + galactopinitol A  (cytosol)

2. RXN-8279
   galactinol + galactopinitol A => myo-inositol + ciceritol  (cytosol)

3. RXN-8278
   galactinol + D-pinitol => myo-inositol + galactopinitol B  (cytosol)

4. RXN-8281
   galactinol + D-ononitol => myo-inositol + D-galactosylononitol  (cytosol)
   Genes: GN7V-51278 or GN7V-58740

Genes: GN7V-51278, GN7V-58740

Subsystem: galactosylcyclitol biosynthesis